EMBL GEMs Enterococcus hirae ATCC 9790: Folate biosynthesis
Organism: Enterococcus hirae ATCC 9790
3 reactions.
The model file names no subsystems; reactions are grouped by the subsystem or pathway that their identifiers have in BiGG, VMH, KEGG or MetaCyc, so a group may be only a fragment of its pathway.

- Dihydroneopterin → Glycolaldehyde + 2 Amino 4 hydroxy 6 hydroxymethyl 7 8 dihydropteridine in the cytosol. Dihydroneopterin aldolase, no gene assigned.
- 4-Aminobenzoate + 2 Amino 4 hydroxy 6 hydroxymethyl 7 8 dihydropteridine → Dihydropteroate + H2O in the cytosol. Dihydropteroate synthase, no gene assigned.
- Chorismate + Ammonium → 4-amino-4-deoxychorismate + H2O in the cytosol. PABB (EC 2.6.1.85), no gene assigned.